Path2Models BMID000000142238: Propanoate metabolism
Organism: Chlamydia psittaci 08DC60
3 reactions and 6 genes.
The model assigns no subsystems; reactions are grouped by the KEGG pathway of their KEGG reaction, so a group may be only a fragment of its pathway. Arrows are two-way because the pipeline did not curate directions.

1. Acetyl-CoA:carbon-dioxide ligase (ADP-forming), EC 6.4.1.2
   H(+) + malonyl-CoA(5-) + ADP + phosphate <-> acetyl-CoA(4-) + ATP + bicarbonate  (intracellular)
   Genes: CPS0D_0382 or CPS0D_0417 or CPS0D_0604 or CPS0D_0605

2. Succinate:CoA ligase (ADP-forming), EC 6.2.1.4, 6.2.1.5
   ADP + phosphate + succinyl-CoA(5-) <-> CoA + succinate(2-) + ATP  (intracellular)
   Genes: CPS0D_0849 or CPS0D_0850

3. Succinate:CoA ligase (GDP-forming), EC 6.2.1.4
   H(+) + CoA + succinate(2-) + GTP <-> GDP(2-) + phosphate + succinyl-CoA(5-)  (intracellular)
   Genes: CPS0D_0849 or CPS0D_0850